A KEGG organism pathway
Organism: Dehalogenimonas sp. WBC-2 (Prokaryotes > Bacteria > Chloroflexota > Dehalogenimonas) (part 2 of 2)
Genes are placed on KEGG's reference pathway by orthology. The organism may not use every step.

[Further reactions]
  Anthraniloyl-CoA <=> 2-Methylquinolin-4-ol. Anthraniloyl-CoA + 2 Malonyl-CoA <=> 2-Methylquinolin-4-ol + 3 CO2 + 3 CoA (R12049, EC 2.3.1.-). Catalysed by acyl carrier protein: DGWBC_1221.
  Indoleglycerol phosphate <=> Indole. Indoleglycerol phosphate <=> Indole + D-Glyceraldehyde 3-phosphate (R02340, EC 4.2.1.20). Catalysed by tryptophan synthase alpha chain: DGWBC_0587; tryptophan synthase beta chain: DGWBC_0586; tryptophan synthase beta chain: DGWBC_0765.
  L-Methionine <=> S-Adenosyl-L-methionine. Orthophosphate + Diphosphate + S-Adenosyl-L-methionine <=> ATP + L-Methionine + H2O (R00177, EC 2.5.1.6). Catalysed by S-adenosylmethionine synthetase: DGWBC_0515, DGWBC_0613.
  Acetyl-CoA + Oxaloacetate <=> Citrate. Citrate + CoA <=> Acetyl-CoA + H2O + Oxaloacetate (R00351, EC 2.3.3.3). Catalysed by citrate (Re)-synthase: DGWBC_1793.
  (S)-Malate <=> Oxaloacetate. (S)-Malate + NAD+ <=> Oxaloacetate + NADH + H+ (R00342, EC 1.1.1.37). Catalysed by malate dehydrogenase: DGWBC_1316.
  D-Glucose 1-phosphate <=> dTDP-glucose. dTTP + D-Glucose 1-phosphate <=> Diphosphate + dTDP-glucose (R02328, EC 2.7.7.24). Catalysed by glucose-1-phosphate thymidylyltransferase: DGWBC_0739.
  Chorismate <=> Prephenate (R01715, EC 5.4.99.5). Catalysed by chorismate mutase / prephenate dehydratase: DGWBC_0468.
  Prephenate <=> Phenylpyruvate. Prephenate <=> Phenylpyruvate + H2O + CO2 (R01373, EC 4.2.1.51). Catalysed by prephenate dehydratase: DGWBC_1753; chorismate mutase / prephenate dehydratase: DGWBC_0468.
  Phenylpyruvate <=> L-Phenylalanine. L-Phenylalanine + 2-Oxoglutarate <=> Phenylpyruvate + L-Glutamate (R00694, EC 2.6.1.9). Catalysed by histidinol-phosphate aminotransferase: DGWBC_0782.
  Fe-coproporphyrin III <=> Heme. Fe-coproporphyrin III + 2 S-Adenosyl-L-methionine <=> Heme + 2 CO2 + 2 5'-Deoxyadenosine + 2 L-Methionine (R12002, EC 1.3.98.6). Catalysed by AdoMet-dependent heme synthase: DGWBC_1298.
  L-Arogenate <=> L-Phenylalanine. L-Arogenate <=> L-Phenylalanine + H2O + CO2 (R00691, EC 4.2.1.51). Catalysed by prephenate dehydratase: DGWBC_1753; chorismate mutase / prephenate dehydratase: DGWBC_0468.
  trans,trans-Farnesyl diphosphate <=> di-trans,poly-cis-Undecaprenyl diphosphate. trans,trans-Farnesyl diphosphate + 8 Isopentenyl diphosphate <=> di-trans,poly-cis-Undecaprenyl diphosphate + 8 Diphosphate (R06447, EC 2.5.1.31). Catalysed by undecaprenyl diphosphate synthase: DGWBC_0348, DGWBC_0880.
  Acyl-carrier protein + Malonyl-CoA <=> Malonyl-[acyl-carrier protein]. Malonyl-CoA + Acyl-carrier protein <=> CoA + Malonyl-[acyl-carrier protein] (R01626, EC 2.3.1.39). Catalysed by [acyl-carrier-protein] S-malonyltransferase: DGWBC_1218.
  Acetate <=> Acetyl-CoA. ATP + Acetate + CoA <=> AMP + Diphosphate + Acetyl-CoA (R00235, EC 6.2.1.1). Catalysed by acetyl-CoA synthetase: DGWBC_0674.
  Malonyl-CoA <=> Dodecanoyl-[acyl-carrier protein]. Malonyl-CoA + Acetyl-CoA <=> Dodecanoyl-[acyl-carrier protein] (R11671). Catalysed by 3-oxoacyl-[acyl-carrier protein] reductase: DGWBC_1219; [acyl-carrier-protein] S-malonyltransferase: DGWBC_1218.
  Pyruvate <=> Phosphoenolpyruvate. ATP + Pyruvate + H2O <=> AMP + Phosphoenolpyruvate + Orthophosphate (R00199, EC 2.7.9.2). Catalysed by pyruvate, water dikinase: DGWBC_1038.
  Pyruvate <=> Phosphoenolpyruvate. ATP + Pyruvate <=> ADP + Phosphoenolpyruvate (R00200, EC 2.7.1.40). Catalysed by pyruvate kinase: DGWBC_1164.
  Pyruvate <=> Acetyl-CoA. 2 Reduced ferredoxin + Acetyl-CoA + CO2 + 2 H+ <=> 2 Oxidized ferredoxin + Pyruvate + CoA (R01196, EC 1.2.7.1, 1.2.7.11). Catalysed by pyruvate ferredoxin oxidoreductase alpha subunit: DGWBC_1029; pyruvate ferredoxin oxidoreductase beta subunit: DGWBC_1028; pyruvate ferredoxin oxidoreductase delta subunit: DGWBC_1030; pyruvate ferredoxin oxidoreductase gamma subunit: DGWBC_1031; 2-oxoglutarate/2-oxoacid ferredoxin oxidoreductase subunit alpha: DGWBC_1276; 2-oxoglutarate/2-oxoacid ferredoxin oxidoreductase subunit beta: DGWBC_1275.
  L-Tyrosine <=> 3-(4-Hydroxyphenyl)pyruvate. L-Tyrosine + 2-Oxoglutarate <=> 3-(4-Hydroxyphenyl)pyruvate + L-Glutamate (R00734, EC 2.6.1.9). Catalysed by histidinol-phosphate aminotransferase: DGWBC_0782.
  Dimethylallyl diphosphate <=> tRNA containing 6-isopentenyladenosine. Dimethylallyl diphosphate + tRNA adenine <=> Diphosphate + tRNA containing 6-isopentenyladenosine (R01122, EC 2.5.1.75). Catalysed by tRNA dimethylallyltransferase: DGWBC_0845.
  Dimethylallyl diphosphate <=> 1-Hydroxy-2-methyl-2-butenyl 4-diphosphate. Dimethylallyl diphosphate + 2 Oxidized ferredoxin + H2O <=> 1-Hydroxy-2-methyl-2-butenyl 4-diphosphate + 2 Reduced ferredoxin + 2 H+ (R08210, EC 1.17.7.4). Catalysed by 4-hydroxy-3-methylbut-2-en-1-yl diphosphate reductase: DGWBC_1239.
  Menaquinone <=> Menaquinol. Menaquinone + H+ + NADH <=> Menaquinol + NAD+ (R02964, EC 1.6.5.2). Catalysed by NAD(P)H dehydrogenase (quinone): DGWBC_1751.
  Phylloquinol <=> Phylloquinone. Phylloquinone + NADH + H+ <=> Phylloquinol + NAD+ (R03816, EC 1.6.5.2). Catalysed by NAD(P)H dehydrogenase (quinone): DGWBC_1751.
  2-Oxoglutarate <=> Succinyl-CoA. 2 Reduced ferredoxin + Succinyl-CoA + CO2 + 2 H+ <=> 2 Oxidized ferredoxin + 2-Oxoglutarate + CoA (R01197, EC 1.2.7.11, 1.2.7.3). Catalysed by 2-oxoglutarate/2-oxoacid ferredoxin oxidoreductase subunit alpha: DGWBC_1276; 2-oxoglutarate/2-oxoacid ferredoxin oxidoreductase subunit beta: DGWBC_1275.
  L-Glutamate <=> 2-Oxoglutarate. 2 L-Glutamate + NADP+ <=> L-Glutamine + 2-Oxoglutarate + NADPH + H+ (R00114, EC 1.4.1.13). Catalysed by glutamate synthase (NADPH) small chain: DGWBC_0167.
  L-Glutamate <=> L-Glutamyl 5-phosphate. ATP + L-Glutamate <=> ADP + L-Glutamyl 5-phosphate (R00239, EC 2.7.2.11). Catalysed by glutamate 5-kinase: DGWBC_1224.
  L-Glutamate <=> N-Acetyl-L-glutamate. Acetyl-CoA + L-Glutamate <=> CoA + N-Acetyl-L-glutamate (R00259, EC 2.3.1.1). Catalysed by amino-acid N-acetyltransferase: DGWBC_1307; glutamate N-acetyltransferase / amino-acid N-acetyltransferase: DGWBC_1200.
  N-Acetyl-L-glutamate <=> N-Acetyl-L-glutamate 5-phosphate. ATP + N-Acetyl-L-glutamate <=> ADP + N-Acetyl-L-glutamate 5-phosphate (R02649, EC 2.7.2.8). Catalysed by acetylglutamate kinase: DGWBC_1199.
  L-Glutamate + L-Aspartate 4-semialdehyde <=> 2-Oxoglutarate + L-2,4-Diaminobutanoate (R06977, EC 2.6.1.76). Catalysed by diaminobutyrate-2-oxoglutarate transaminase: DGWBC_0034.
  Uroporphyrinogen I <=> Coproporphyrinogen I. Uroporphyrinogen I <=> Coproporphyrinogen I + 4 CO2 (R04972, EC 4.1.1.37). Catalysed by uroporphyrinogen decarboxylase: DGWBC_1044.
  3-Phospho-D-glycerate <=> 3-Phosphonooxypyruvate. 3-Phospho-D-glycerate + NAD+ <=> 3-Phosphonooxypyruvate + NADH + H+ (R01513, EC 1.1.1.95). Catalysed by D-3-phosphoglycerate dehydrogenase / 2-oxoglutarate reductase: DGWBC_1098.
  L-Cystathionine <=> L-Homocysteine. L-Cystathionine + H2O <=> L-Homocysteine + Ammonia + Pyruvate (R01286, EC 4.4.1.13). Catalysed by cysteine-S-conjugate beta-lyase: bsu_patB (DGWBC_1451).
  2-(2'-Methylthio)ethylmalic acid <=> 3-(2'-Methylthio)ethylmalic acid (R08620, EC 4.2.1.170). Catalysed by 3-isopropylmalate/(R)-2-methylmalate dehydratase large subunit: DGWBC_0799, DGWBC_1319.
  2-Oxo-5-methylthiopentanoic acid <=> Homomethionine. 2-Oxo-5-methylthiopentanoic acid + L-Amino acid <=> Homomethionine + 2-Oxo acid (R08622, EC 2.6.1.-). Catalysed by branched-chain amino acid aminotransferase: DGWBC_0198.
  D-Glycerate <=> 2-Phospho-D-glycerate. D-Glycerate + ATP <=> 2-Phospho-D-glycerate + ADP (R08572, EC 2.7.1.165). Catalysed by glycerate 2-kinase: DGWBC_0712.
  2-Phospho-D-glycerate <=> Phosphoenolpyruvate. 2-Phospho-D-glycerate <=> Phosphoenolpyruvate + H2O (R00658, EC 4.2.1.11). Catalysed by enolase 1/2/3: DGWBC_1055.
  2-Phospho-D-glycerate <=> 3-Phospho-D-glycerate (R01518, EC 5.4.2.12). Catalysed by 2,3-bisphosphoglycerate-independent phosphoglycerate mutase: DGWBC_0152, DGWBC_0847.
  Ammonia <=> L-Glutamine. L-Glutamine + H2O <=> L-Glutamate + Ammonia (R00256, EC 3.5.1.2, 6.3.5.5). Catalysed by carbamoyl-phosphate synthase large subunit: DGWBC_1187; carbamoyl-phosphate synthase small subunit: DGWBC_1186; phosphoribosylformylglycinamidine synthase subunit PurQ / glutaminase: DGWBC_0355.
  L-Proline <=> (S)-1-Pyrroline-5-carboxylate. L-Proline + NAD+ <=> (S)-1-Pyrroline-5-carboxylate + NADH + H+ (R01248, EC 1.5.1.2). Catalysed by pyrroline-5-carboxylate reductase: DGWBC_1536.
  L-Proline <=> (S)-1-Pyrroline-5-carboxylate. L-Proline + NADP+ <=> (S)-1-Pyrroline-5-carboxylate + NADPH + H+ (R01251, EC 1.5.1.2). Catalysed by pyrroline-5-carboxylate reductase: DGWBC_1536.
  ADP <=> ATP. ATP + H2O <=> ADP + Orthophosphate (R00086, EC 3.6.1.15). Catalysed by nucleoside-triphosphatase: DGWBC_0095.
  Phosphatidate <=> CDP-diacylglycerol. CTP + Phosphatidate <=> Diphosphate + CDP-diacylglycerol (R01799, EC 2.7.7.41). Catalysed by phosphatidate cytidylyltransferase: DGWBC_0347.
  Phosphatidate <=> 1-Acyl-sn-glycerol 3-phosphate. Phosphatidate + CoA <=> 1-Acyl-sn-glycerol 3-phosphate + Acyl-CoA (R02241, EC 2.3.1.51). Catalysed by 1-acyl-sn-glycerol-3-phosphate acyltransferase: DGWBC_1240.
  1,2-Diacyl-sn-glycerol <=> Phosphatidate. ATP + 1,2-Diacyl-sn-glycerol <=> ADP + Phosphatidate (R02240, EC 2.7.1.107). Catalysed by diacylglycerol kinase (ATP): DGWBC_1450.
  ADP <=> ATP. ATP + NDP <=> ADP + Nucleoside triphosphate (R00331, EC 2.7.4.6). Catalysed by nucleoside-diphosphate kinase: DGWBC_1472.
  N-Acetyl-L-glutamate 5-semialdehyde <=> N-Acetyl-L-glutamate 5-phosphate. N-Acetyl-L-glutamate 5-semialdehyde + Orthophosphate + NADP+ <=> N-Acetyl-L-glutamate 5-phosphate + NADPH + H+ (R03443, EC 1.2.1.38). Catalysed by N-acetyl-gamma-glutamyl-phosphate reductase: DGWBC_0361.
  sn-Glycerol 3-phosphate <=> Glycerone phosphate. sn-Glycerol 3-phosphate + NAD+ <=> Glycerone phosphate + NADH + H+ (R00842, EC 1.1.1.94). Catalysed by glycerol-3-phosphate dehydrogenase (NAD(P)+): DGWBC_0259.
  sn-Glycerol 3-phosphate <=> Glycerone phosphate. sn-Glycerol 3-phosphate + NADP+ <=> Glycerone phosphate + NADPH + H+ (R00844, EC 1.1.1.94). Catalysed by glycerol-3-phosphate dehydrogenase (NAD(P)+): DGWBC_0259.
  sn-Glycerol 3-phosphate <=> 1-Acyl-sn-glycerol 3-phosphate. Acyl phosphate + sn-Glycerol 3-phosphate <=> 1-Acyl-sn-glycerol 3-phosphate + Orthophosphate (R12241, EC 2.3.1.275). Catalysed by acyl phosphate:glycerol-3-phosphate acyltransferase: plsY (DGWBC_0063), plsY (DGWBC_0197), plsY (DGWBC_0258), plsY (DGWBC_1015).
  D-Ribulose 5-phosphate <=> D-Xylulose 5-phosphate (R01529, EC 5.1.3.1). Catalysed by ribulose-phosphate 3-epimerase: DGWBC_0979.
  2-Polyprenyl-6-methoxy-1,4-benzoquinone <=> 2-Polyprenyl-3-methyl-6-methoxy-1,4-benzoquinone. 2-Polyprenyl-6-methoxy-1,4-benzoquinone + S-Adenosyl-L-methionine <=> 2-Polyprenyl-3-methyl-6-methoxy-1,4-benzoquinone + S-Adenosyl-L-homocysteine (R08774). Catalysed by demethylmenaquinone methyltransferase / 2-methoxy-6-polyprenyl-1,4-benzoquinol methylase: ubiE.
  D-Fructose 6-phosphate <=> D-Fructose 1,6-bisphosphate. ATP + D-Fructose 6-phosphate <=> ADP + D-Fructose 1,6-bisphosphate (R00756, EC 2.7.1.11). Catalysed by 6-phosphofructokinase 1: DGWBC_1192.
  D-Fructose 1,6-bisphosphate <=> Glycerone phosphate + D-Glyceraldehyde 3-phosphate (R01068, EC 4.1.2.13). Catalysed by fructose 1,6-bisphosphate aldolase/phosphatase: DGWBC_0671.
  D-Glyceraldehyde 3-phosphate <=> Glycerone phosphate (R01015, EC 5.3.1.1). Catalysed by triosephosphate isomerase (TIM): DGWBC_0846.
  D-Glyceraldehyde 3-phosphate <=> 3-Phospho-D-glyceroyl phosphate. D-Glyceraldehyde 3-phosphate + Orthophosphate + NAD+ <=> 3-Phospho-D-glyceroyl phosphate + NADH + H+ (R01061, EC 1.2.1.12). Catalysed by glyceraldehyde 3-phosphate dehydrogenase (phosphorylating): DGWBC_1058.
  D-Glyceraldehyde 3-phosphate + D-Fructose 6-phosphate <=> D-Erythrose 4-phosphate + D-Xylulose 5-phosphate. D-Fructose 6-phosphate + D-Glyceraldehyde 3-phosphate <=> D-Erythrose 4-phosphate + D-Xylulose 5-phosphate (R01067, EC 2.2.1.1). Catalysed by transketolase: DGWBC_0977.
  D-Glyceraldehyde 3-phosphate + Sedoheptulose 7-phosphate <=> D-Xylulose 5-phosphate + D-Ribose 5-phosphate. Sedoheptulose 7-phosphate + D-Glyceraldehyde 3-phosphate <=> D-Ribose 5-phosphate + D-Xylulose 5-phosphate (R01641, EC 2.2.1.1). Catalysed by transketolase: DGWBC_0977.
  D-Ribose 5-phosphate <=> 5-Phospho-alpha-D-ribose 1-diphosphate. ATP + D-Ribose 5-phosphate <=> AMP + 5-Phospho-alpha-D-ribose 1-diphosphate (R01049, EC 2.7.6.1). Catalysed by ribose-phosphate pyrophosphokinase: DGWBC_1365.
  D-Ribose 5-phosphate <=> D-Ribulose 5-phosphate (R01056, EC 5.3.1.6). Catalysed by ribose 5-phosphate isomerase B: DGWBC_0792, DGWBC_0978.
  D-Glyceraldehyde 3-phosphate + Sedoheptulose 7-phosphate <=> D-Erythrose 4-phosphate + D-Fructose 6-phosphate. Sedoheptulose 7-phosphate + D-Glyceraldehyde 3-phosphate <=> D-Erythrose 4-phosphate + D-Fructose 6-phosphate (R08575, EC 2.2.1.2). Catalysed by transaldolase: DGWBC_1665.
  D-Fructose 6-phosphate <=> D-Fructose 1,6-bisphosphate. D-Fructose 1,6-bisphosphate + H2O <=> D-Fructose 6-phosphate + Orthophosphate (R00762, EC 3.1.3.11). Catalysed by fructose 1,6-bisphosphate aldolase/phosphatase: DGWBC_0671.
  Indole <=> L-Tryptophan. L-Serine + Indole <=> L-Tryptophan + H2O (R00674, EC 4.2.1.20). Catalysed by tryptophan synthase alpha chain: DGWBC_0587; tryptophan synthase beta chain: DGWBC_0586; tryptophan synthase beta chain: DGWBC_0765.
  Prephenate <=> 3-(4-Hydroxyphenyl)pyruvate. Prephenate + NAD+ <=> 3-(4-Hydroxyphenyl)pyruvate + CO2 + NADH + H+ (R01728, EC 1.3.1.12). Catalysed by prephenate dehydrogenase: DGWBC_0467.
  Isocitrate <=> 2-Oxoglutarate. Isocitrate + NAD+ <=> 2-Oxoglutarate + CO2 + NADH + H+ (R00709, EC 1.1.1.41). Catalysed by isocitrate dehydrogenase (NAD+): DGWBC_1317.
  (S)-Malate <=> Fumarate. (S)-Malate <=> Fumarate + H2O (R01082, EC 4.2.1.2). Catalysed by fumarate hydratase subunit alpha: DGWBC_1314; fumarate hydratase subunit beta: DGWBC_1313.
  alpha-D-Glucose 6-phosphate <=> beta-D-Glucose 6-phosphate (R02739, EC 5.3.1.9). Catalysed by glucose/mannose-6-phosphate isomerase: DGWBC_0513.
  alpha-D-Glucose 6-phosphate <=> beta-D-Fructose 6-phosphate (R02740, EC 5.3.1.9). Catalysed by glucose/mannose-6-phosphate isomerase: DGWBC_0513.
  alpha-D-Glucose 6-phosphate <=> D-Fructose 6-phosphate (R13199, EC 5.3.1.9). Catalysed by glucose/mannose-6-phosphate isomerase: DGWBC_0513.
  D-Glucose 6-phosphate <=> D-Glucose. ATP + D-Glucose <=> ADP + D-Glucose 6-phosphate (R00299, EC 2.7.1.2). Catalysed by glucokinase: DGWBC_0219.
  D-Glucose 6-phosphate <=> D-Fructose 6-phosphate (R00771, EC 5.3.1.9). Catalysed by glucose/mannose-6-phosphate isomerase: DGWBC_0513.
  D-Glucose 6-phosphate <=> 1D-myo-Inositol 3-phosphate (R07324, EC 5.5.1.4). Catalysed by myo-inositol-1-phosphate synthase: DGWBC_1102.
  L-Homoserine <=> O-Succinyl-L-homoserine. Succinyl-CoA + L-Homoserine <=> CoA + O-Succinyl-L-homoserine (R01777, EC 2.3.1.46). Catalysed by homoserine O-acetyltransferase/O-succinyltransferase: DGWBC_0011.
  L-Threonine <=> Glycine. L-Threonine <=> Glycine + Acetaldehyde (R00751, EC 4.1.2.48). Catalysed by threonine aldolase: DGWBC_0102.
  Aminofructose 6-phosphate <=> Iminoerythrose 4-phosphate. Aminofructose 6-phosphate + D-Ribose 5-phosphate <=> Iminoerythrose 4-phosphate + Sedoheptulose 7-phosphate (R06590, EC 2.2.1.1). Catalysed by transketolase: DGWBC_0977.
  AMP <=> ADP. ATP + AMP <=> 2 ADP (R00127, EC 2.7.4.3). Catalysed by adenylate kinase: DGWBC_0502.
  IMP <=> 1-(5'-Phosphoribosyl)-5-formamido-4-imidazolecarboxamide. IMP + H2O <=> 1-(5'-Phosphoribosyl)-5-formamido-4-imidazolecarboxamide (R01127, EC 3.5.4.10). Catalysed by phosphoribosylaminoimidazolecarboxamide formyltransferase / IMP cyclohydrolase: DGWBC_1678.
  IMP <=> Xanthosine 5'-phosphate. IMP + NAD+ + H2O <=> Xanthosine 5'-phosphate + NADH + H+ (R01130, EC 1.1.1.205). Catalysed by IMP dehydrogenase: DGWBC_1454.
  Xanthosine 5'-phosphate <=> Xanthine. Xanthosine 5'-phosphate + Diphosphate <=> Xanthine + 5-Phospho-alpha-D-ribose 1-diphosphate (R02142, EC 2.4.2.8). Catalysed by hypoxanthine phosphoribosyltransferase: DGWBC_1084.
  Xanthosine 5'-phosphate <=> Xanthosine. Xanthosine 5'-phosphate + H2O <=> Xanthosine + Orthophosphate (R02719, EC 3.1.3.5). Catalysed by 5'/3'-nucleotidase: surE (DGWBC_1089); 5'-nucleotidase / UDP-sugar diphosphatase: DGWBC_1636.
  5-Phosphoribosylamine <=> 5-Phospho-alpha-D-ribose 1-diphosphate. 5-Phosphoribosylamine + Diphosphate + L-Glutamate <=> L-Glutamine + 5-Phospho-alpha-D-ribose 1-diphosphate + H2O (R01072, EC 2.4.2.14). Catalysed by amidophosphoribosyltransferase: DGWBC_1215.
  L-Leucine <=> 4-Methyl-2-oxopentanoate. L-Leucine + 2-Oxoglutarate <=> 4-Methyl-2-oxopentanoate + L-Glutamate (R01090, EC 2.6.1.42). Catalysed by branched-chain amino acid aminotransferase: DGWBC_0198.
  beta-D-Glucose <=> beta-D-Glucose 6-phosphate. ATP + beta-D-Glucose <=> ADP + beta-D-Glucose 6-phosphate (R01600, EC 2.7.1.2). Catalysed by glucokinase: DGWBC_0219.
  Apo-[acyl-carrier protein] <=> Acyl-carrier protein. CoA + Apo-[acyl-carrier protein] <=> Adenosine 3',5'-bisphosphate + Acyl-carrier protein (R01625, EC 2.7.8.7). Catalysed by holo-[acyl-carrier protein] synthase: DGWBC_0398.
  alpha-D-Glucose <=> alpha-D-Glucose 6-phosphate. ATP + alpha-D-Glucose <=> ADP + alpha-D-Glucose 6-phosphate (R01786, EC 2.7.1.2). Catalysed by glucokinase: DGWBC_0219.
  N-Acetylornithine <=> N-Acetyl-L-glutamate 5-semialdehyde. N-Acetylornithine + 2-Oxoglutarate <=> N-Acetyl-L-glutamate 5-semialdehyde + L-Glutamate (R02283, EC 2.6.1.11). Catalysed by acetylornithine/N-succinyldiaminopimelate aminotransferase: DGWBC_1198.
  5-Phosphoribosylamine <=> 5'-Phosphoribosylglycinamide. ATP + 5-Phosphoribosylamine + Glycine <=> ADP + Orthophosphate + 5'-Phosphoribosylglycinamide (R04144, EC 6.3.4.13). Catalysed by phosphoribosylamine---glycine ligase: DGWBC_0788.
  5'-Phosphoribosylglycinamide <=> 5'-Phosphoribosyl-N-formylglycinamide. 10-Formyltetrahydrofolate + 5'-Phosphoribosylglycinamide <=> Tetrahydrofolate + 5'-Phosphoribosyl-N-formylglycinamide (R04325, EC 2.1.2.2). Catalysed by phosphoribosylglycinamide formyltransferase 1: DGWBC_0817.
  5'-Phosphoribosyl-N-formylglycinamide <=> 2-(Formamido)-N1-(5'-phosphoribosyl)acetamidine. ATP + 5'-Phosphoribosyl-N-formylglycinamide + L-Glutamine + H2O <=> ADP + Orthophosphate + 2-(Formamido)-N1-(5'-phosphoribosyl)acetamidine + L-Glutamate (R04463, EC 6.3.5.3). Catalysed by phosphoribosylformylglycinamidine synthase subunit PurQ / glutaminase: DGWBC_0355; phosphoribosylformylglycinamidine synthase subunit PurSL: purS (DGWBC_0354).
  2-(Formamido)-N1-(5'-phosphoribosyl)acetamidine <=> Aminoimidazole ribotide. ATP + 2-(Formamido)-N1-(5'-phosphoribosyl)acetamidine <=> ADP + Orthophosphate + Aminoimidazole ribotide (R04208, EC 6.3.3.1). Catalysed by phosphoribosylformylglycinamidine cyclo-ligase: DGWBC_1676.
  1-(5-Phospho-D-ribosyl)-5-amino-4-imidazolecarboxylate <=> 1-(5'-Phosphoribosyl)-5-amino-4-(N-succinocarboxamide)-imidazole. ATP + 1-(5-Phospho-D-ribosyl)-5-amino-4-imidazolecarboxylate + L-Aspartate <=> ADP + Orthophosphate + 1-(5'-Phosphoribosyl)-5-amino-4-(N-succinocarboxamide)-imidazole (R04591, EC 6.3.2.6). Catalysed by phosphoribosylaminoimidazole-succinocarboxamide synthase: DGWBC_0785.
  1-(5'-Phosphoribosyl)-5-amino-4-(N-succinocarboxamide)-imidazole <=> 1-(5'-Phosphoribosyl)-5-amino-4-imidazolecarboxamide. 1-(5'-Phosphoribosyl)-5-amino-4-(N-succinocarboxamide)-imidazole <=> Fumarate + 1-(5'-Phosphoribosyl)-5-amino-4-imidazolecarboxamide (R04559, EC 4.3.2.2). Catalysed by adenylosuccinate lyase: DGWBC_0786.
  1-(5'-Phosphoribosyl)-5-amino-4-imidazolecarboxamide <=> 1-(5'-Phosphoribosyl)-5-formamido-4-imidazolecarboxamide. 10-Formyltetrahydrofolate + 1-(5'-Phosphoribosyl)-5-amino-4-imidazolecarboxamide <=> Tetrahydrofolate + 1-(5'-Phosphoribosyl)-5-formamido-4-imidazolecarboxamide (R04560, EC 2.1.2.3). Catalysed by phosphoribosylaminoimidazolecarboxamide formyltransferase / IMP cyclohydrolase: DGWBC_1678.
  2-Octaprenyl-6-methoxy-1,4-benzoquinone <=> 2-Octaprenyl-3-methyl-6-methoxy-1,4-benzoquinone. 2-Octaprenyl-6-methoxy-1,4-benzoquinone + S-Adenosyl-L-methionine <=> 2-Octaprenyl-3-methyl-6-methoxy-1,4-benzoquinone + S-Adenosyl-L-homocysteine (R04990). Catalysed by demethylmenaquinone methyltransferase / 2-methoxy-6-polyprenyl-1,4-benzoquinol methylase: ubiE.
  UDP-glucose <=> D-Glucose 1-phosphate. UTP + D-Glucose 1-phosphate <=> Diphosphate + UDP-glucose (R00289, EC 2.7.7.9). Catalysed by UTP--glucose-1-phosphate uridylyltransferase: DGWBC_0218.

[Other genes on the map]
  plsX (DGWBC_0832): phosphate:acyl-ACP acyltransferase PlsX [K03621; EC 2.3.1.274]

The pathway described above: Biosynthesis of secondary metabolites - Dehalogenimonas sp. WBC-2
KEGG pathway dew01110

[Modules complete in this genome]
  Lysine biosynthesis, DAP aminotransferase pathway, aspartate => lysine (M00527)
  Valine/isoleucine biosynthesis, pyruvate => valine / 2-oxobutanoate => isoleucine (M00019)
  Cysteine biosynthesis, serine => cysteine (M00021)
  Tryptophan biosynthesis, chorismate => tryptophan (M00023)
  Leucine biosynthesis, 2-oxoisovalerate => 2-oxoisocaproate (M00432)
